AGORA2 Streptococcus pneumoniae GA49194: Heme synthesis
Organism: Streptococcus pneumoniae GA49194
7 reactions and 2 genes.

1. Ferrochelatase, Cytosol
   Fe2+ + Protoporphyrin -> 2 H+ + Protoheme  (cytosol)
   Genes: CN64_RS07845

2. glutamate-1-semialdehyde aminotransferase, EC 5.4.3.8
   L-Glutamate 1-semialdehyde <-> 5-Amino-4-oxopentanoate  (cytosol)

3. Porphobilinogen Synthase, EC 4.2.1.24
   2 5-Amino-4-oxopentanoate -> 2 H2O + H+ + Porphobilinogen  (cytosol)

4. Hydroxymethylbilane Synthase, EC 2.5.1.61, 4.3.1.8
   H2O + 4 Porphobilinogen -> Hydroxymethylbilane + 4 Ammonium  (cytosol)

5. Uroporphyrinogen-Iii Synthase, EC 4.2.1.75
   Hydroxymethylbilane -> H2O + Uroporphyrinogen III  (cytosol)

6. Uroporphyrinogen Decarboxylase (Uroporphyrinogen Iii), EC 4.1.1.37
   4 H+ + Uroporphyrinogen III -> 4 CO2 + Coproporphyrinogen III  (cytosol)

7. Coproporphyrinogen Oxidase (O2 Required), EC 1.3.3.3
   Coproporphyrinogen III + 2 H+ + O2 -> 2 CO2 + 2 H2O + Protoporphyrinogen IX  (cytosol)
   Genes: CN64_RS09650